One subsystem of AGORA2 Cutibacterium acnes TypeIA2 P acn33, a genome-scale metabolic model of Cutibacterium acnes TypeIA2 P acn33, version 2.01: 4 reactions and 5 genes.

- H2O + O-Acylcarnitine <=> R total + L-Carnitine + H+ in the cytosol. O-Acylcarnitine acylhydrolase, encoded by WP_002518421.1.
- Acetyl-CoA + ATP + Bicarbonate => ADP + H+ + Malonyl-CoA + phosphate in the cytosol. Acetyl Coenzyme A Carboxylase (EC 6.4.1.2), encoded by WP_002524913.1. Rhea 11311; KEGG R00742; MetaNetX MNXR95219.
- acyl carrier protein + Malonyl-CoA <=> CoA + Malonyl-[acyl-carrier protein] in the cytosol. Malonyl Coenzyme A-Acp Transacylase (EC 2.3.1.85), encoded by TIA2EST2_RS04825. MetaNetX MNXR35619.
- acyl carrier protein + Acetyl-CoA <=> Acetyl-ACP + CoA in the cytosol. Acetyl Coenzyme A Acp Transacylase (EC 2.3.1.38), encoded by TIA2EST2_RS04820 and TIA2EST2_RS04810. MetaNetX MNXR35617.

Genes: WP_002518421.1, WP_002524913.1, TIA2EST2_RS04820, TIA2EST2_RS04810, TIA2EST2_RS04825

Subsystem: Fatty acid oxidation